One subsystem of Path2Models BMID000000141660, a genome-scale metabolic model of Staphylococcus aureus (strain COL): 7 reactions and 10 genes.
The model assigns no subsystems; reactions are grouped by the KEGG pathway of their KEGG reaction, so a group may be only a fragment of its pathway. Arrows are two-way because the pipeline did not curate directions.

1. Acetyl-CoA:acetyl-CoA C-acetyltransferase, EC 2.3.1.16, 2.3.1.9
   CoA + acetoacetyl-CoA(4-) ⇌ 2 acetyl-CoA(4-)  (intracellular)
   Genes: SACOL0426 or SACOL0622

2. D-Lysine:2-oxocarboxylate aminotransferase, EC 2.6.1.21
   a 2-oxocarboxylate + D-lysinium(1+) ⇌ a D-amino acid + 6-amino-2-oxohexanoic acid zwitterion  (intracellular)
   Genes: SACOL1800

3. 2-Oxoadipate:lipoamde 2-oxidoreductase(decarboxylating and acceptor-succinylating), EC 1.2.4.2
   2 H(+) + 2-oxoadipate(2-) + Enzyme N6-(lipoyl)lysine ⇌ CO(2) + [Dihydrolipoyllysine-residue succinyltransferase] S-glutaryldihydrolipoyllysine  (intracellular)
   Genes: SACOL1449

4. Glutaryl-CoA:dihydrolipoamide S-succinyltransferase, EC 2.3.1.61
   dihydrolipoylprotein + glutaryl-CoA(5-) ⇌ CoA + [Dihydrolipoyllysine-residue succinyltransferase] S-glutaryldihydrolipoyllysine  (intracellular)
   Genes: SACOL1448

5. Glutaryl-CoA:(acceptor) 2,3-oxidoreductase (decarboxylating), EC 1.3.8.6, 1.3.99.7
   CO(2) + crotonoyl-CoA(4-) + a reduced electron-transfer flavoprotein ⇌ Electron-transferring flavoprotein + glutaryl-CoA(5-)  (intracellular)
   Genes: SACOL0213

6. (S)-3-Hydroxybutanoyl-CoA:NAD+ oxidoreductase, EC 1.1.1.157, 1.1.1.211, 1.1.1.35
   H(+) + NADH(2-) + acetoacetyl-CoA(4-) ⇌ (S)-3-hydroxybutanoyl-CoA(4-) + NAD(+)  (intracellular)
   Genes: SACOL0212

7. 4-Trimethylammoniobutanal:NAD+ 1-oxidoreductase, EC 1.2.1.3, 1.2.1.47
   H2O + NAD(+) + 4-trimethylammoniobutanal ⇌ 2 H(+) + NADH(2-) + 4-(trimethylammonio)butanoate  (intracellular)
   Genes: SACOL0154 or SACOL1984 or SACOL2114

Genes: SACOL0212, SACOL0426, SACOL0622, SACOL1800, SACOL1449, SACOL0213, SACOL0154, SACOL1984, SACOL2114, SACOL1448

Subsystem: Lysine degradation